Microbial metabolism in diverse environments - Streptococcus acidominimus
KEGG pathway saco01120
Organism: Streptococcus acidominimus (Prokaryotes > Bacteria > Bacilli > Streptococcus)
Projected from a reference pathway through KEGG orthologs, so not all of it need apply to this organism.
Class: Pathway map

Pentose phosphate pathway, non-oxidative phase, fructose-6P => ribose-5P (module M00007, complete in this genome)
1) D-Fructose 6-phosphate + D-Glyceraldehyde 3-phosphate <=> D-Erythrose 4-phosphate + D-Xylulose 5-phosphate (R01067, EC 2.2.1.1). Catalysed by transketolase: tkt_1 (SAME_00142), dxs (SAME_00143), tkt_2 (SAME_00457).
2) D-Erythrose 4-phosphate + D-Fructose 6-phosphate <=> Sedoheptulose 7-phosphate + D-Glyceraldehyde 3-phosphate. Sedoheptulose 7-phosphate + D-Glyceraldehyde 3-phosphate <=> D-Erythrose 4-phosphate + D-Fructose 6-phosphate (R08575, EC 2.2.1.2). Catalysed by transaldolase: talA (SAME_00456).
3) Sedoheptulose 7-phosphate + D-Glyceraldehyde 3-phosphate <=> D-Ribose 5-phosphate + D-Xylulose 5-phosphate (R01641, EC 2.2.1.1). Catalysed by transketolase: tkt_1, dxs, tkt_2.
4) D-Xylulose 5-phosphate <=> D-Ribulose 5-phosphate. D-Ribulose 5-phosphate <=> D-Xylulose 5-phosphate (R01529, EC 5.1.3.1). Catalysed by ribulose-phosphate 3-epimerase: rpe (SAME_00243).
5) D-Ribulose 5-phosphate <=> D-Ribose 5-phosphate. D-Ribose 5-phosphate <=> D-Ribulose 5-phosphate (R01056, EC 5.3.1.6). Catalysed by ribose 5-phosphate isomerase A: rpiA (SAME_01120).

Ascorbate degradation, ascorbate => D-xylulose-5P (module M00550, complete in this genome)
1) Ascorbate <=> L-Ascorbate 6-phosphate. Protein N(pi)-phospho-L-histidine + Ascorbate <=> Protein histidine + L-Ascorbate 6-phosphate (R07671, EC 2.7.1.194). Catalysed by ascorbate PTS system EIIA or EIIAB component: ulaC (SAME_02048); ascorbate PTS system EIIB component: SAME_00140, ulaB (SAME_02049); ascorbate PTS system EIIC component: ulaA_1 (SAME_00141), ulaA_2 (SAME_02050).
2) L-Ascorbate 6-phosphate <=> 3-Dehydro-L-gulonate 6-phosphate. L-Ascorbate 6-phosphate + H2O <=> 3-Dehydro-L-gulonate 6-phosphate (R07677, EC 3.1.1.-). Catalysed by L-ascorbate 6-phosphate lactonase: ulaG (SAME_02043).
3) 3-Dehydro-L-gulonate 6-phosphate <=> L-Xylulose 5-phosphate. 3-Dehydro-L-gulonate 6-phosphate + H+ <=> L-Xylulose 5-phosphate + CO2 (R07125, EC 4.1.1.85). Catalysed by 3-dehydro-L-gulonate-6-phosphate decarboxylase: ulaD_2 (SAME_02047).
4) L-Xylulose 5-phosphate <=> L-Ribulose 5-phosphate. L-Ribulose 5-phosphate <=> L-Xylulose 5-phosphate (R03244, EC 5.1.3.22). Catalysed by L-ribulose-5-phosphate 3-epimerase: ulaE (SAME_02042), ulaD_1 (SAME_02046).
5) L-Ribulose 5-phosphate <=> D-Xylulose 5-phosphate (R05850, EC 5.1.3.4). Catalysed by L-ribulose-5-phosphate 4-epimerase: ulaF (SAME_02041), araD (SAME_02045).

Phosphate acetyltransferase-acetate kinase pathway, acetyl-CoA => acetate (module M00579, complete in this genome)
1) Acetyl-CoA <=> Acetyl phosphate. Acetyl-CoA + Orthophosphate <=> CoA + Acetyl phosphate (R00230, EC 2.3.1.8). Catalysed by phosphate acetyltransferase: pta (SAME_01140).
2) Acetyl phosphate <=> Acetate. ATP + Acetate <=> ADP + Acetyl phosphate (R00315, EC 2.7.2.1). Catalysed by acetate kinase: ackA (SAME_02227).

Reductive pentose phosphate cycle (Calvin cycle) (module M00165, partly present)
1) CO2 + D-Ribulose 1,5-bisphosphate <=> 3-Phospho-D-glycerate. Reaction R00024. No gene is listed for this step.
2) 3-Phospho-D-glycerate <=> 3-Phospho-D-glyceroyl phosphate. ATP + 3-Phospho-D-glycerate <=> ADP + 3-Phospho-D-glyceroyl phosphate (R01512, EC 2.7.2.3). Catalysed by phosphoglycerate kinase: pgk (SAME_00266).
3) 3-Phospho-D-glyceroyl phosphate <=> D-Glyceraldehyde 3-phosphate. D-Glyceraldehyde 3-phosphate + Orthophosphate + NAD+ <=> 3-Phospho-D-glyceroyl phosphate + NADH + H+ (R01061, EC 1.2.1.12). Catalysed by glyceraldehyde 3-phosphate dehydrogenase (phosphorylating): gapA (SAME_00255).
4) D-Glyceraldehyde 3-phosphate <=> Glycerone phosphate (R01015, EC 5.3.1.1). Catalysed by triosephosphate isomerase (TIM): SAME_00157, tpiA (SAME_01702).
5) D-Glyceraldehyde 3-phosphate + Glycerone phosphate <=> D-Fructose 1,6-bisphosphate. D-Fructose 1,6-bisphosphate <=> Glycerone phosphate + D-Glyceraldehyde 3-phosphate (R01068, EC 4.1.2.13). Catalysed by fructose-bisphosphate aldolase, class II: fba_1 (SAME_00156), fba_2 (SAME_00351).
6) D-Fructose 1,6-bisphosphate <=> D-Fructose 6-phosphate. D-Fructose 1,6-bisphosphate + H2O <=> D-Fructose 6-phosphate + Orthophosphate (R00762, EC 3.1.3.11). Catalysed by fructose-1,6-bisphosphatase III: fbp (SAME_01674).
7) D-Fructose 6-phosphate + D-Glyceraldehyde 3-phosphate <=> D-Erythrose 4-phosphate + D-Xylulose 5-phosphate. Reaction R01067 (tkt_1, dxs, tkt_2), as in step 1 of module M00007.
8) D-Erythrose 4-phosphate + Glycerone phosphate <=> Sedoheptulose 1,7-bisphosphate. Sedoheptulose 1,7-bisphosphate <=> Glycerone phosphate + D-Erythrose 4-phosphate (R01829, EC 4.1.2.13). Catalysed by fructose-bisphosphate aldolase, class II: fba_1, fba_2.
9) From the product of step 7: D-Erythrose 4-phosphate + D-Fructose 6-phosphate <=> Sedoheptulose 7-phosphate + D-Glyceraldehyde 3-phosphate. Reaction R08575 (talA), as in step 2 of module M00007.
10) From the product of step 8: Sedoheptulose 1,7-bisphosphate <=> Sedoheptulose 7-phosphate. Reaction R01845. No gene is listed for this step.
11) Sedoheptulose 7-phosphate + D-Glyceraldehyde 3-phosphate <=> D-Ribose 5-phosphate + D-Xylulose 5-phosphate. Reaction R01641 (tkt_1, dxs, tkt_2), as in step 3 of module M00007.
12) D-Ribose 5-phosphate <=> D-Ribulose 5-phosphate. Reaction R01056 (rpiA), as in step 5 of module M00007.
13) From the product of step 11: D-Xylulose 5-phosphate <=> D-Ribulose 5-phosphate. Reaction R01529 (rpe), as in step 4 of module M00007.
14) D-Ribulose 5-phosphate <=> D-Ribulose 1,5-bisphosphate. Reaction R01523. No gene is listed for this step.

Pentose phosphate pathway (Pentose phosphate cycle) (module M00004, partly present)
1) beta-D-Glucose 6-phosphate <=> D-Glucono-1,5-lactone 6-phosphate. Reaction R02736 or R10907. No gene is listed for this step.
2) D-Glucono-1,5-lactone 6-phosphate <=> 6-Phospho-D-gluconate. Reaction R02035. No gene is listed for this step.
3) 6-Phospho-D-gluconate <=> D-Ribulose 5-phosphate. Reaction R01528 or R10221. No gene is listed for this step.
4) D-Ribulose 5-phosphate <=> D-Xylulose 5-phosphate. Reaction R01529 (rpe), as in step 4 of module M00007.
5) From the product of step 3: D-Ribulose 5-phosphate <=> D-Ribose 5-phosphate. Reaction R01056 (rpiA), as in step 5 of module M00007.
6) D-Ribose 5-phosphate + D-Xylulose 5-phosphate <=> Sedoheptulose 7-phosphate + D-Glyceraldehyde 3-phosphate. Reaction R01641 (tkt_1, dxs, tkt_2), as in step 3 of module M00007.
7) Sedoheptulose 7-phosphate + D-Glyceraldehyde 3-phosphate <=> D-Erythrose 4-phosphate + D-Fructose 6-phosphate. Reaction R08575 (talA), as in step 2 of module M00007.
8) D-Erythrose 4-phosphate + D-Xylulose 5-phosphate <=> D-Fructose 6-phosphate + D-Glyceraldehyde 3-phosphate. Reaction R01067 (tkt_1, dxs, tkt_2), as in step 1 of module M00007.
9) D-Fructose 6-phosphate <=> alpha-D-Glucose 6-phosphate. alpha-D-Glucose 6-phosphate <=> D-Fructose 6-phosphate (R13199, EC 5.3.1.9). Catalysed by glucose-6-phosphate isomerase: pgi (SAME_00090).
10) alpha-D-Glucose 6-phosphate <=> beta-D-Glucose 6-phosphate (R02739, EC 5.3.1.9). Catalysed by glucose-6-phosphate isomerase: pgi.

Semi-phosphorylative Entner-Doudoroff pathway, gluconate => glycerate-3P (module M00308, partly present)
1) D-Gluconic acid <=> 2-Dehydro-3-deoxy-D-gluconate. Reaction R01538. No gene is listed for this step.
2) 2-Dehydro-3-deoxy-D-gluconate <=> 2-Dehydro-3-deoxy-6-phospho-D-gluconate. ATP + 2-Dehydro-3-deoxy-D-gluconate <=> ADP + 2-Dehydro-3-deoxy-6-phospho-D-gluconate (R01541, EC 2.7.1.45). Catalysed by 2-dehydro-3-deoxygluconokinase: kdgK (SAME_01695).
3) 2-Dehydro-3-deoxy-6-phospho-D-gluconate <=> D-Glyceraldehyde 3-phosphate + Pyruvate (R05605, EC 4.1.2.14). Catalysed by 2-dehydro-3-deoxyphosphogluconate aldolase / (4S)-4-hydroxy-2-oxoglutarate aldolase: kdgA.1 (SAME_01690).
4) D-Glyceraldehyde 3-phosphate <=> 3-Phospho-D-glyceroyl phosphate. Reaction R01061 (gapA), as in step 3 of module M00165.
5) 3-Phospho-D-glyceroyl phosphate <=> 3-Phospho-D-glycerate. Reaction R01512 (pgk), as in step 2 of module M00165.

Further reactions
* Acetyl-CoA <=> Malonyl-CoA. ATP + Acetyl-CoA + HCO3- <=> ADP + Orthophosphate + Malonyl-CoA (R00742, EC 6.4.1.2). Catalysed by acetyl-CoA carboxylase, biotin carboxylase subunit: accC (SAME_02075); acetyl-CoA carboxylase carboxyl transferase subunit alpha: accA (SAME_02073); acetyl-CoA carboxylase carboxyl transferase subunit beta: accD (SAME_02074); acetyl-CoA carboxylase biotin carboxyl carrier protein: accB (SAME_02077).
* Propenoyl-CoA <=> Propanoyl-CoA. Propanoyl-CoA + NADP+ <=> Propenoyl-CoA + NADPH + H+ (R00919, EC 1.3.1.-). Catalysed by acrylyl-CoA reductase (NADPH): yhdH (SAME_02147).
* 2-Hydroxymuconate <=> gamma-Oxalocrotonate (R03966, EC 5.3.2.6). Catalysed by 4-oxalocrotonate tautomerase: xylH (SAME_01192).
* Acetaldehyde <=> Acetyl-CoA. Acetaldehyde + CoA + NAD+ <=> Acetyl-CoA + NADH + H+ (R00228, EC 1.2.1.10). Catalysed by acetaldehyde dehydrogenase / alcohol dehydrogenase: adhE (SAME_00078).
* 2-Hydroxy-5-methyl-cis,cis-muconate <=> 2-Oxo-5-methyl-cis-muconate (R05389, EC 5.3.2.6). Catalysed by 4-oxalocrotonate tautomerase: xylH.
* Phosphoenolpyruvate <=> Oxaloacetate. Orthophosphate + Oxaloacetate <=> H2O + Phosphoenolpyruvate + CO2 (R00345, EC 4.1.1.31). Catalysed by phosphoenolpyruvate carboxylase: ppc (SAME_01709).
* 2-Oxoglutarate <=> L-Glutamate. L-Glutamate + NADP+ + H2O <=> 2-Oxoglutarate + Ammonia + NADPH + H+ (R00248, EC 1.4.1.4). Catalysed by glutamate dehydrogenase (NADP+): gdhA (SAME_01500).
* 5-Oxopentanoate <=> Glutarate. 5-Oxopentanoate + NAD+ + H2O <=> Glutarate + NADH + H+ (R02401, EC 1.2.1.20). Catalysed by succinate-semialdehyde dehydrogenase / glutarate-semialdehyde dehydrogenase: gabD1 (SAME_00731).
* Glycine <=> L-Serine. 5,10-Methylenetetrahydrofolate + Glycine + H2O <=> Tetrahydrofolate + L-Serine (R00945, EC 2.1.2.1). Catalysed by glycine hydroxymethyltransferase: glyA (SAME_01198).
* D-Glycerate <=> 2-Phospho-D-glycerate. D-Glycerate + ATP <=> 2-Phospho-D-glycerate + ADP (R08572, EC 2.7.1.165). Catalysed by glycerate 2-kinase: glxK (SAME_00834).
* 2-Phospho-D-glycerate <=> Phosphoenolpyruvate. 2-Phospho-D-glycerate <=> Phosphoenolpyruvate + H2O (R00658, EC 4.2.1.11). Catalysed by enolase 1/2/3: eno (SAME_00836).
* Formate + Tetrahydrofolate <=> 10-Formyltetrahydrofolate. Tetrahydrofolate + Formate + ATP <=> ADP + Orthophosphate + 10-Formyltetrahydrofolate (R00943, EC 6.3.4.3). Catalysed by formate--tetrahydrofolate ligase: fhs1 (SAME_01227).
* 10-Formyltetrahydrofolate <=> 5,10-Methenyltetrahydrofolate. 5,10-Methenyltetrahydrofolate + H2O <=> 10-Formyltetrahydrofolate + H+ (R01655, EC 3.5.4.9). Catalysed by methylenetetrahydrofolate dehydrogenase (NADP+) / methenyltetrahydrofolate cyclohydrolase: folD (SAME_01815).
* 5,10-Methenyltetrahydrofolate <=> 5,10-Methylenetetrahydrofolate. 5,10-Methylenetetrahydrofolate + NADP+ <=> 5,10-Methenyltetrahydrofolate + NADPH (R01220, EC 1.5.1.5). Catalysed by methylenetetrahydrofolate dehydrogenase (NADP+) / methenyltetrahydrofolate cyclohydrolase: folD.
* L-Aspartate <=> 4-Phospho-L-aspartate. ATP + L-Aspartate <=> ADP + 4-Phospho-L-aspartate (R00480, EC 2.7.2.4). Catalysed by aspartate kinase: thrA (SAME_02086).
* 4-Phospho-L-aspartate <=> L-Aspartate 4-semialdehyde. L-Aspartate 4-semialdehyde + Orthophosphate + NADP+ <=> 4-Phospho-L-aspartate + NADPH + H+ (R02291, EC 1.2.1.11). Catalysed by aspartate-semialdehyde dehydrogenase: asd (SAME_01234).
* D-Galacturonate <=> D-Tagaturonate (R01983, EC 5.3.1.12). Catalysed by glucuronate isomerase: uxaC (SAME_01689).
* D-Fructose 6-phosphate <=> D-Fructose 1,6-bisphosphate. ATP + D-Fructose 6-phosphate <=> ADP + D-Fructose 1,6-bisphosphate (R00756, EC 2.7.1.11). Catalysed by 6-phosphofructokinase 1: pfkA (SAME_01306).
* Pyruvate <=> Phosphoenolpyruvate. ATP + Pyruvate <=> ADP + Phosphoenolpyruvate (R00200, EC 2.7.1.40). Catalysed by pyruvate kinase: pyk (SAME_01305).
* Pyruvate <=> Acetyl-CoA. Pyruvate + CoA + NAD+ <=> Acetyl-CoA + CO2 + NADH + H+ (R00209, EC 1.2.1.104). Catalysed by pyruvate dehydrogenase E1 component subunit alpha: acoA (SAME_00167); pyruvate dehydrogenase E1 component subunit beta: acoB (SAME_00168); dihydrolipoyl dehydrogenase: SAME_00170; pyruvate dehydrogenase E2 component (dihydrolipoyllysine-residue acetyltransferase): acoC (SAME_00169).
* Pyruvate <=> Acetyl-CoA. Acetyl-CoA + Formate <=> CoA + Pyruvate (R00212, EC 2.3.1.54). Catalysed by formate C-acetyltransferase: pfl (SAME_00297).
* Succinate semialdehyde <=> Succinate. Succinate semialdehyde + NAD+ + H2O <=> Succinate + NADH + H+ (R00713, EC 1.2.1.16). Catalysed by succinate-semialdehyde dehydrogenase / glutarate-semialdehyde dehydrogenase: gabD1.
* Succinate semialdehyde <=> Succinate. Succinate semialdehyde + NADP+ + H2O <=> Succinate + NADPH + H+ (R00714, EC 1.2.1.16, 1.2.1.79). Catalysed by succinate-semialdehyde dehydrogenase / glutarate-semialdehyde dehydrogenase: gabD1.
* 2-Oxoglutarate <=> Succinyl-CoA. 2-Oxoglutarate + CoA + NAD+ <=> Succinyl-CoA + CO2 + NADH + H+ (R08549, EC 1.2.1.105). Catalysed by dihydrolipoyl dehydrogenase: SAME_00170.
* 3-Phospho-D-glycerate <=> 3-Phosphonooxypyruvate. 3-Phospho-D-glycerate + NAD+ <=> 3-Phosphonooxypyruvate + NADH + H+ (R01513, EC 1.1.1.95). Catalysed by D-3-phosphoglycerate dehydrogenase / 2-oxoglutarate reductase: serA (SAME_00605).
* D-Glyceraldehyde 3-phosphate <=> 3-Phospho-D-glycerate. D-Glyceraldehyde 3-phosphate + NADP+ + H2O <=> 3-Phospho-D-glycerate + NADPH + H+ (R01058, EC 1.2.1.9). Catalysed by glyceraldehyde-3-phosphate dehydrogenase (NADP+): gapN (SAME_00800).
* D-Ribose 5-phosphate <=> 5-Phospho-alpha-D-ribose 1-diphosphate. ATP + D-Ribose 5-phosphate <=> AMP + 5-Phospho-alpha-D-ribose 1-diphosphate (R01049, EC 2.7.6.1). Catalysed by ribose-phosphate pyrophosphokinase: prs (SAME_00045), prs2 (SAME_01135).
* L-Serine <=> O-Acetyl-L-serine. L-Serine + Acetyl-CoA <=> O-Acetyl-L-serine + CoA (R00586, EC 2.3.1.30). Catalysed by serine O-acetyltransferase: cysE (SAME_00190).
* Hydrogen sulfide + O-Acetyl-L-serine <=> Acetate + L-Cysteine. O-Acetyl-L-serine + Hydrogen sulfide <=> L-Cysteine + Acetate (R00897, EC 2.5.1.47). Catalysed by cysteine synthase: cysK (SAME_01915).
* L-Serine <=> 5,10-Methylenetetrahydromethanopterin. L-Serine + 5,6,7,8-Tetrahydromethanopterin <=> 5,10-Methylenetetrahydromethanopterin + Glycine + H2O (R09099, EC 2.1.2.1). Catalysed by glycine hydroxymethyltransferase: glyA.
* 2-Phospho-D-glycerate <=> 3-Phospho-D-glycerate (R01518, EC 5.4.2.11). Catalysed by 2,3-bisphosphoglycerate-dependent phosphoglycerate mutase: gpmA_3 (SAME_01788), SAME_02457.
* alpha-D-Glucose 6-phosphate <=> beta-D-Fructose 6-phosphate (R02740, EC 5.3.1.9). Catalysed by glucose-6-phosphate isomerase: pgi.
* L-Aspartate 4-semialdehyde <=> (2S,4S)-4-Hydroxy-2,3,4,5-tetrahydrodipicolinate. L-Aspartate 4-semialdehyde + Pyruvate <=> (2S,4S)-4-Hydroxy-2,3,4,5-tetrahydrodipicolinate + H2O (R10147, EC 4.3.3.7). Catalysed by 4-hydroxy-tetrahydrodipicolinate synthase: dapA (SAME_01235).
* 2-Oxohept-3-enedioate <=> 2,4-Dihydroxyhept-2-enedioate. 2-Oxohept-3-enedioate + H2O <=> 2,4-Dihydroxyhept-2-enedioate (R04132, EC 4.2.1.-). Catalysed by 2-oxo-hept-3-ene-1,7-dioate hydratase: mhpD (SAME_01243).
* Ammonia <=> L-Glutamine. ATP + L-Glutamate + Ammonia <=> ADP + Orthophosphate + L-Glutamine (R00253, EC 6.3.1.2). Catalysed by glutamine synthetase: glnA (SAME_00269).
* Acrylic acid <=> Acrylamide. Acrylic acid + Ammonia <=> Acrylamide + H2O (R05551, EC 3.5.1.4). Catalysed by amidase: nylA_2 (SAME_01327), amdA (SAME_01498).
* 3'-Phosphoadenylyl sulfate <=> Adenylyl sulfate. 3'-Phosphoadenylyl sulfate + H2O <=> Adenylyl sulfate + Orthophosphate (R00508, EC 3.1.3.7). Catalysed by bifunctional oligoribonuclease and PAP phosphatase NrnA: nrnA (SAME_00816).
* O-Succinyl-L-homoserine + Hydrogen sulfide <=> L-Homocysteine + Succinate (R01288, EC 2.5.1.48). Catalysed by cystathionine gamma-synthase: metB (SAME_00583).
* Carbamoyl phosphate <=> Ammonia + CO2. ATP + Ammonia + HCO3- <=> ADP + Carbamoyl phosphate + H2O (R00150, EC 2.7.2.2). Catalysed by carbamate kinase: arcC1 (SAME_00448).
* D-Glucose 1-phosphate <=> UDP-glucose. UTP + D-Glucose 1-phosphate <=> Diphosphate + UDP-glucose (R00289, EC 2.7.7.9). Catalysed by UTP--glucose-1-phosphate uridylyltransferase: gtaB (SAME_02112).
* O-Phospho-L-serine <=> L-Serine. O-Phospho-L-serine + H2O <=> L-Serine + Orthophosphate (R00582, EC 3.1.3.3). Catalysed by phosphoserine phosphatase: serB (SAME_01217).
* Ethanol <=> Acetaldehyde. Ethanol + NAD+ <=> Acetaldehyde + NADH + H+ (R00754, EC 1.1.1.1). Catalysed by acetaldehyde dehydrogenase / alcohol dehydrogenase: adhE.
* D-Fructose 1-phosphate <=> Glycerone phosphate. D-Fructose 1-phosphate <=> Glycerone phosphate + D-Glyceraldehyde (R02568, EC 4.1.2.13). Catalysed by fructose-bisphosphate aldolase, class II: fba_1, fba_2.
* alpha-D-Glucose <=> beta-D-Glucose (R01602, EC 5.1.3.3). Catalysed by aldose 1-epimerase: mro (SAME_00732).
* beta-D-Glucose <=> beta-D-Glucose 6-phosphate. ATP + beta-D-Glucose <=> ADP + beta-D-Glucose 6-phosphate (R01600, EC 2.7.1.2). Catalysed by glucokinase: glcK_1 (SAME_01415), glcK_2 (SAME_01842).
* alpha-D-Glucose <=> alpha-D-Glucose 6-phosphate. ATP + alpha-D-Glucose <=> ADP + alpha-D-Glucose 6-phosphate (R01786, EC 2.7.1.2). Catalysed by glucokinase: glcK_1, glcK_2.
* D-Glucose 1-phosphate <=> alpha-D-Glucose 6-phosphate (R00959, EC 5.4.2.2). Catalysed by phosphoglucomutase: pgcA (SAME_01204).
* Butanal <=> Butanoyl-CoA. Butanal + CoA + NAD+ <=> Butanoyl-CoA + NADH + H+ (R01172, EC 1.2.1.10). Catalysed by acetaldehyde dehydrogenase / alcohol dehydrogenase: adhE.
* Benzoyl phosphate <=> Benzoate. Benzoyl phosphate + H2O <=> Benzoate + Orthophosphate (R01421, EC 3.6.1.7). Catalysed by acylphosphatase: acyP (SAME_00500).
* D-Glucuronate <=> D-Fructuronate (R01482, EC 5.3.1.12). Catalysed by glucuronate isomerase: uxaC.
* Pyridoxamine <=> Pyridoxal. Pyridoxamine + H2O + Oxygen <=> Pyridoxal + Ammonia + Hydrogen peroxide (R01710, EC 1.4.3.5). Catalysed by pyridoxamine 5'-phosphate oxidase: SAME_02009.
* Pyridoxine <=> Pyridoxal. Pyridoxine + Oxygen <=> Pyridoxal + Hydrogen peroxide (R01711, EC 1.4.3.5). Catalysed by pyridoxamine 5'-phosphate oxidase: SAME_02009.
* L-Homoserine <=> O-Phospho-L-homoserine. ATP + L-Homoserine <=> ADP + O-Phospho-L-homoserine (R01771, EC 2.7.1.39). Catalysed by homoserine kinase: thrB (SAME_01395).
* O-Phospho-L-homoserine <=> L-Threonine. O-Phospho-L-homoserine + H2O <=> L-Threonine + Orthophosphate (R01466, EC 4.2.3.1). Catalysed by threonine synthase: thrC (SAME_00080).
* L-Threonine <=> Glycine. L-Threonine <=> Glycine + Acetaldehyde (R00751, EC 4.1.2.48). Catalysed by threonine aldolase: ltaA (SAME_00284).
* L-Homoserine <=> L-Aspartate 4-semialdehyde. L-Homoserine + NAD+ <=> L-Aspartate 4-semialdehyde + NADH + H+ (R01773, EC 1.1.1.3). Catalysed by homoserine dehydrogenase: hom (SAME_01396).
* L-Homoserine <=> L-Aspartate 4-semialdehyde. L-Homoserine + NADP+ <=> L-Aspartate 4-semialdehyde + NADPH + H+ (R01775, EC 1.1.1.3). Catalysed by homoserine dehydrogenase: hom.
* L-Homoserine <=> O-Succinyl-L-homoserine. Succinyl-CoA + L-Homoserine <=> CoA + O-Succinyl-L-homoserine (R01777, EC 2.3.1.46). Catalysed by homoserine O-succinyltransferase/O-acetyltransferase: metA (SAME_00974).
* (S)-Lactate <=> Pyruvate. (S)-Lactate + NAD+ <=> Pyruvate + NADH + H+ (R00703, EC 1.1.1.27). Catalysed by L-lactate dehydrogenase: ldhA (SAME_01236), hdhL (SAME_01611).
* N-Succinyl-LL-2,6-diaminoheptanedioate <=> LL-2,6-Diaminoheptanedioate. N-Succinyl-LL-2,6-diaminoheptanedioate + H2O <=> Succinate + LL-2,6-Diaminoheptanedioate (R02734, EC 3.5.1.18). Catalysed by succinyl-diaminopimelate desuccinylase: dapE_1 (SAME_00475), dapE_2 (SAME_00925).
* meso-2,6-Diaminoheptanedioate <=> L-Lysine. meso-2,6-Diaminoheptanedioate <=> L-Lysine + CO2 (R00451, EC 4.1.1.20). Catalysed by diaminopimelate decarboxylase: lysA (SAME_02033).
* D-Fructose <=> D-Fructose 1-phosphate. Protein N(pi)-phospho-L-histidine + D-Fructose <=> Protein histidine + D-Fructose 1-phosphate (R03232, EC 2.7.1.202). Catalysed by fructose PTS system EIIA component: alsA2 (SAME_00452); fructose PTS system EIIB component: manP (SAME_00453); fructose PTS system EIIBC or EIIC component: fruA_1 (SAME_00454), fruA_2 (SAME_00890).
* D-Allulose 6-phosphate <=> D-Fructose 6-phosphate (R09031, EC 5.1.3.-). Catalysed by D-allulose-6-phosphate 3-epimerase: alsE (SAME_00455).
* O-Phospho-L-serine <=> 3-Phosphonooxypyruvate. O-Phospho-L-serine + 2-Oxoglutarate <=> 3-Phosphonooxypyruvate + L-Glutamate (R04173, EC 2.6.1.52). Catalysed by phosphoserine aminotransferase: serC (SAME_00603).
* 2,3,4,5-Tetrahydrodipicolinate <=> (2S,4S)-4-Hydroxy-2,3,4,5-tetrahydrodipicolinate. 2,3,4,5-Tetrahydrodipicolinate + NAD+ + H2O <=> (2S,4S)-4-Hydroxy-2,3,4,5-tetrahydrodipicolinate + NADH + H+ (R04198, EC 1.17.1.8). Catalysed by 4-hydroxy-tetrahydrodipicolinate reductase: dapB (SAME_00902).
* 2,3,4,5-Tetrahydrodipicolinate <=> (2S,4S)-4-Hydroxy-2,3,4,5-tetrahydrodipicolinate. 2,3,4,5-Tetrahydrodipicolinate + NADP+ + H2O <=> (2S,4S)-4-Hydroxy-2,3,4,5-tetrahydrodipicolinate + NADPH + H+ (R04199, EC 1.17.1.8). Catalysed by 4-hydroxy-tetrahydrodipicolinate reductase: dapB.
* 2,3,4,5-Tetrahydrodipicolinate <=> N-Succinyl-2-L-amino-6-oxoheptanedioate. Succinyl-CoA + 2,3,4,5-Tetrahydrodipicolinate + H2O <=> CoA + N-Succinyl-2-L-amino-6-oxoheptanedioate (R04365, EC 2.3.1.117). Catalysed by 2,3,4,5-tetrahydropyridine-2,6-dicarboxylate N-succinyltransferase: dapD (SAME_02336).
* trans-3-Chloro-2-propene-1-ol <=> trans-3-Chloroallyl aldehyde. trans-3-Chloro-2-propene-1-ol + NAD+ <=> trans-3-Chloroallyl aldehyde + NADH + H+ (R05233, EC 1.1.1.1). Catalysed by acetaldehyde dehydrogenase / alcohol dehydrogenase: adhE.
* cis-3-Chloro-2-propene-1-ol <=> cis-3-Chloroallyl aldehyde. cis-3-Chloro-2-propene-1-ol + NAD+ <=> cis-3-Chloroallyl aldehyde + NADH + H+ (R05234, EC 1.1.1.1). Catalysed by acetaldehyde dehydrogenase / alcohol dehydrogenase: adhE.
* D-Mannonate <=> 2-Dehydro-3-deoxy-D-gluconate. D-Mannonate <=> 2-Dehydro-3-deoxy-D-gluconate + H2O (R05606, EC 4.2.1.8). Catalysed by mannonate dehydratase: uxuA (SAME_01688).
* 1-Hydroxymethylnaphthalene <=> 1-Naphthaldehyde. 1-Hydroxymethylnaphthalene + NAD+ <=> 1-Naphthaldehyde + NADH + H+ (R06917, EC 1.1.1.1). Catalysed by acetaldehyde dehydrogenase / alcohol dehydrogenase: adhE.
* (2-Naphthyl)methanol <=> 2-Naphthaldehyde. (2-Naphthyl)methanol + NAD+ <=> 2-Naphthaldehyde + NADH + H+ (R06927, EC 1.1.1.1). Catalysed by acetaldehyde dehydrogenase / alcohol dehydrogenase: adhE.
* 2-Phenylacetamide <=> Phenylacetic acid. 2-Phenylacetamide + H2O <=> Phenylacetic acid + Ammonia (R02540, EC 3.5.1.4). Catalysed by amidase: nylA_2, amdA.
* Benzamide <=> Benzoate. Benzamide + H2O <=> Benzoate + Ammonia (R05590, EC 3.5.1.4). Catalysed by amidase: nylA_2, amdA.
* scyllo-Inositol <=> 2,4,6/3,5-Pentahydroxycyclohexanone. scyllo-Inositol + NADP+ <=> 2,4,6/3,5-Pentahydroxycyclohexanone + NADPH + H+ (R09954, EC 1.1.1.-). Catalysed by scyllo-inositol 2-dehydrogenase (NADP+): gfo (SAME_01865).

Modules complete in this genome
* Pentose phosphate pathway, non-oxidative phase, fructose-6P => ribose-5P (M00007)
* Ascorbate degradation, ascorbate => D-xylulose-5P (M00550)
* Phosphate acetyltransferase-acetate kinase pathway, acetyl-CoA => acetate (M00579)
